Reactions with no subsystem in Salmonella enterica subsp. enterica serovar Typhi str. P-stx-12 (part 3 of 6)
Subsystem of Path2Models BMID000000141630, a genome-scale metabolic model of Salmonella enterica subsp. enterica serovar Typhi str. P-stx-12. It holds 889 reactions and 577 genes.

- H(+) + 2 phosphate ⇌ diphosphate(3-) + H2O in the intracellular. diphosphate phosphohydrolase (EC 3.6.1.1), encoded by MetaCyc_GH9O_5544_MONOMER.
- ATP + a glutamine synthase ⇌ diphosphate(3-) + adenylyl-glutamine synthase in the intracellular. MNXR20434_i (EC 2.7.7.42), encoded by MetaCyc_GH9O_3986_MONOMER.
- diphosphate(3-) + AMP + propanoyl-CoA ⇌ CoA + ATP + propionate in the intracellular. MNXR62077_i (EC 6.2.1.17), encoded by MetaCyc_GH9O_3218_MONOMER.
- H(+) + CoA + ATP + NADPH + 3-hydroxypropanoate ⇌ diphosphate(3-) + AMP + H2O + NADP(+) + propanoyl-CoA in the intracellular. MNXR63654_i, encoded by MetaCyc_GH9O_3218_MONOMER.
- CoA + 3α,7α-dihydroxy-24-oxo-5β-cholestanoyl CoA ⇌ chenodeoxycholoyl-CoA + propanoyl-CoA in the intracellular. MNXR63834_i (EC 2.3.1.176), encoded by MetaCyc_GH9O_576_MONOMER or MetaCyc_GH9O_4928_MONOMER.
- CoA + 3alpha,7alpha,12alpha-trihydroxy-24-oxo-5beta-cholestan-26-oyl-CoA(4-) ⇌ choloyl-CoA + propanoyl-CoA in the intracellular. MNXR61505_i (EC 2.3.1.176), encoded by MetaCyc_GH9O_576_MONOMER or MetaCyc_GH9O_4928_MONOMER.
- phosphate + propanoyl-CoA ⇌ CoA + propanoyl phosphate in the intracellular. MNXR62082_i (EC 2.3.1.-), encoded by MetaCyc_GH9O_1055_MONOMER.
- H2O + oxaloacetate + propanoyl-CoA ⇌ H(+) + CoA + (2S,3S)-2-methylcitrate(3-) in the intracellular. MNXR61478_i (EC 2.3.3.5), encoded by MetaCyc_GH9O_3220_MONOMER.
- H2O + trans-2-methylaconitate ⇌ (2S,3S)-2-methylcitrate(3-) in the intracellular. MNXR34061_i (EC 4.2.1.117), encoded by MetaCyc_GH9O_3219_MONOMER.
- (Z)-but-2-ene-1,2,3-tricarboxylate + H2O ⇌ (2S,3S)-2-methylcitrate(3-) in the intracellular. MNXR33677_i (EC 4.2.1.79), encoded by MetaCyc_GH9O_3219_MONOMER.
- H(+) + NADPH + acryloyl-CoA(4-) ⇌ NADP(+) + propanoyl-CoA in the intracellular. MNXR63690_i (EC 1.3.1.84), encoded by MetaCyc_GH9O_3218_MONOMER.
- formate + propanoyl-CoA ⇌ CoA + 2-oxobutanoate in the intracellular. MNXR61996_i (EC 2.3.1.-), encoded by MetaCyc_GH9O_4034_MONOMER.
- CoA + β-ketovaleryl-CoA ⇌ acetyl-CoA(4-) + propanoyl-CoA in the intracellular. MNXR62625_i (EC 2.3.1.9), encoded by MetaCyc_GH9O_3749_MONOMER.
- CoA + 2-methylacetoacetyl-CoA(4-) ⇌ acetyl-CoA(4-) + propanoyl-CoA in the intracellular. MNXR62028_i (EC 2.3.1.9), encoded by MetaCyc_GH9O_3749_MONOMER.
- H(+) + NADH(2-) + propanoyl-CoA ⇌ CoA + NAD(+) + propanal in the intracellular. MNXR62675_i (EC 1.2.1.-), encoded by MetaCyc_GH9O_1051_MONOMER.
- H(+) + NADH(2-) + 3-indoleglycolaldehyde ⇌ NAD(+) + indole-3-glycol in the intracellular. MNXR22689_i (EC 1.1.1.1), encoded by MetaCyc_GH9O_1491_MONOMER or MetaCyc_GH9O_1728_MONOMER or MetaCyc_GH9O_2684_MONOMER.
- CoA + (S)-3-methyl-2-oxovalerate + NAD(+) ⇌ NADH(2-) + CO(2) + 2-methylbutanoyl-CoA in the intracellular. (S)-3-methyl-2-oxopentanoate:NAD+ 2-oxidoreductase (CoA-methylbutanoylating) (EC 1.2.1.-, 1.2.1.25), encoded by MetaCyc_GH9O_191_MONOMER.
- 2-methylbutanoyl-CoA + an [apo BCAA dehydrogenase E2 protein] N6-dihydrolipoyl-L-lysine ⇌ [lipoamide acyltransferase] N6-S-[2-methylbutanoyl]dihydrolipoyl-L-lysine + CoA in the intracellular. MNXR37192_i (EC 2.3.1.168), no gene assigned.
- (S)-3-methyl-2-oxovalerate + an [apo BCAA dehydrogenase E2 protein] N6-lipoyl-L-lysine ⇌ [lipoamide acyltransferase] N6-S-[2-methylbutanoyl]dihydrolipoyl-L-lysine + CO(2) in the intracellular. MNXR20554_i (EC 1.2.4.4), no gene assigned.
- H(+) + an electron-transfer-related quinone + formate ⇌ CO(2) + an electron-transfer-related quinol in the intracellular. MNXR62335_i (EC 1.1.5.6), encoded by MetaCyc_GH9O_1727_MONOMER.
- pyruvate + an electron-transfer-related quinol ⇌ an electron-transfer-related quinone + (R)-lactate in the intracellular. MNXR49244_i (EC 1.1.5.-), encoded by MetaCyc_GH9O_850_MONOMER or MetaCyc_GH9O_1622_MONOMER.
- NH4(+) + pyruvate + an electron-transfer-related quinol ⇌ D-alanine zwitterion + H2O + an electron-transfer-related quinone in the intracellular. MNXR49238_i (EC 1.4.5.-), no gene assigned.
- H2O + an electron-transfer-related quinone + a D-amino acid ⇌ NH4(+) + a 2-oxocarboxylate + an electron-transfer-related quinol in the intracellular. MNXR62325_i (EC 1.4.5.1), encoded by MetaCyc_GH9O_1414_MONOMER.
- glycerone phosphate + an electron-transfer-related quinol ⇌ an electron-transfer-related quinone + sn-glycerol 3-phosphate(2-) in the intracellular. MNXR49865_i (EC 1.1.5.3), encoded by MetaCyc_GH9O_696_MONOMER or MetaCyc_GH9O_697_MONOMER or MetaCyc_GH9O_698_MONOMER or MetaCyc_GH9O_4370_MONOMER.
- an MDO-6-(glycerophospho)-D-glucose + 1,2-diacyl-sn-glycerol ⇌ an MDO-O-glucose + sn-glycerol 3-phosphate(2-) in the intracellular. MNXR62064_i (EC 2.7.8.20), encoded by MetaCyc_GH9O_5703_MONOMER.
- hexadecanedioyl-CoA: C37H60N7O19P3S + sn-glycerol 3-phosphate(2-) ⇌ CoA + 1-C16:0-DCA-2-LPA: C19H35O9P in the intracellular. RXN-13805, encoded by MetaCyc_GH9O_3992_MONOMER or MetaCyc_GH9O_5207_MONOMER.
- Ubiquinone-8 + sn-glycerol 3-phosphate(2-) ⇌ ubiquinol-8 + glycerone phosphate in the intracellular. MNXR55516_i (EC 1.1.5.3, 1.1.99.5), encoded by MetaCyc_GH9O_696_MONOMER or MetaCyc_GH9O_697_MONOMER or MetaCyc_GH9O_698_MONOMER or MetaCyc_GH9O_4370_MONOMER.
- sn-glycerol 3-phosphate(2-) + acyl-[acyl-carrier protein] ⇌ 1-acyl-sn-glycerol 3-phosphate + holo-[acyl-carrier protein] in the intracellular. acyl-ACP:sn-glycerol-3-phosphate 1-O-acyltransferase (EC 2.3.1.15), encoded by MetaCyc_GH9O_3992_MONOMER or MetaCyc_GH9O_5207_MONOMER.
- a 1,2-diacylglycerol-3-phosphate + holo-[acyl-carrier protein] ⇌ 1-acyl-sn-glycerol 3-phosphate + acyl-[acyl-carrier protein] in the intracellular. acyl-ACP:1-acyl-sn-glycerol-3-phosphate 2-O-acyltransferase (EC 2.3.1.51), no gene assigned.
- acyl-[acyl-carrier protein] + a reduced flavodoxin + dioxygen ⇌ a 7-hydroxy-long-chain acyl-[acp]: + an oxidized flavodoxin + H2O in the intracellular. RXN-13835, no gene assigned.
- H2O + dATP + an oxidized flavodoxin ⇌ ATP + a reduced flavodoxin in the intracellular. MNXR24365_i, no gene assigned.
- H2O + dGTP(3-) + an oxidized flavodoxin ⇌ a reduced flavodoxin + GTP in the intracellular. MNXR24366_i, no gene assigned.
- H2O + 2'-deoxyribonucleoside triphosphate + an oxidized flavodoxin ⇌ a reduced flavodoxin + ribonucleoside triphosphate in the intracellular. MNXR62120_i, encoded by MetaCyc_GH9O_5592_MONOMER.
- 7-oxoheptanoyl-[acyl-carrier-protein]: + an oxidized flavodoxin + H2O ⇌ a pimelyl-[acp] + a reduced flavodoxin + H(+) in the intracellular. RXN-13837, no gene assigned.
- acyl-[acyl-carrier protein] + 2 a reduced flavodoxin + 3 dioxygen ⇌ a pimelyl-[acp] + an n-alkanal + 2 an oxidized flavodoxin + 3 H2O + H(+) in the intracellular. RXN-13834, no gene assigned.
- a 7,8-dihydroxy-long-chain acyl-[acp]: + dioxygen + a reduced flavodoxin ⇌ 7-oxoheptanoyl-[acyl-carrier-protein]: + an n-alkanal + 2 H2O + an oxidized flavodoxin in the intracellular. RXN-13991, no gene assigned.
- a 7-hydroxy-long-chain acyl-[acp]: + a reduced flavodoxin + dioxygen ⇌ a 7,8-dihydroxy-long-chain acyl-[acp]: + an oxidized flavodoxin + H2O in the intracellular. RXN-13836, no gene assigned.
- H2O + dCTP(3-) + an oxidized flavodoxin ⇌ a reduced flavodoxin + CTP(3-) in the intracellular. MNXR24363_i, no gene assigned.
- H2O + an oxidized flavodoxin + dUTP(3-) ⇌ UTP (3-) + a reduced flavodoxin in the intracellular. MNXR24364_i, no gene assigned.
- diphosphate(3-) + a uridylylated PII protein ⇌ a PII protein + UTP (3-) in the intracellular. MNXR24870_i (EC 2.7.7.59), encoded by MetaCyc_GH9O_272_MONOMER.
- H(+) + 2 H(+) + UMP(2-) + 2 phosphate ⇌ UTP (3-) + 2 H2O in the intracellular. MNXR14429_i (EC 3.1.3.2, 3.6.1.29, 3.6.1.5), no gene assigned.
- 2 H2O + CTP(3-) ⇌ H(+) + 2 H(+) + CMP + 2 phosphate in the intracellular. MNXR9881_i (EC 3.6.1.5), no gene assigned.
- diphosphate(3-) + RNA ⇌ RNA + ribonucleoside triphosphate in the intracellular. MNXR14612_i (EC 2.7.7.48, 2.7.7.6), encoded by MetaCyc_GH9O_4246_MONOMER or MetaCyc_GH9O_5131_MONOMER or MetaCyc_GH9O_5132_MONOMER.
- RNA + ribonucleoside diphosphate ⇌ RNA + phosphate in the intracellular. MNXR17217_i (EC 2.7.7.56, 2.7.7.8), encoded by MetaCyc_GH9O_4083_MONOMER or MetaCyc_GH9O_3989_MONOMER.
- RNA + H2O ⇌ a 3' phosphooligonucleotide + nucleoside 3'-phosphate in the intracellular. MNXR61660_i (EC 3.1.27.1, 3.1.27.5), encoded by MetaCyc_GH9O_666_MONOMER or MetaCyc_GH9O_1884_MONOMER or MetaCyc_GH9O_2936_MONOMER or MetaCyc_GH9O_4188_MONOMER.
- H2O + nucleoside 3'-phosphate ⇌ ribonucleoside + phosphate in the intracellular. 3'-Ribonucleotide phosphohydrolase (EC 3.1.3.31, 3.1.3.6), encoded by MetaCyc_GH9O_5530_MONOMER.
- H2O + a nucleotide ⇌ ribonucleoside + phosphate in the intracellular. Nucleotide phosphohydrolase (EC 3.1.3.31), encoded by MetaCyc_GH9O_5725_MONOMER.
- H2O + a nucleoside monophosphate ⇌ ribonucleoside + phosphate in the intracellular. 5'-ribonucleotide phosphohydrolase (EC 3.1.3.31, 3.1.3.5), encoded by MetaCyc_GH9O_2858_MONOMER or MetaCyc_GH9O_3066_MONOMER.
- H2O + a nucleoside 2',3'-cyclic phosphate ⇌ H(+) + nucleoside 3'-phosphate in the intracellular. Nucleoside-2',3'-cyclic-phosphate 3'-nucleotidohydrolase (EC 3.1.4.16), encoded by MetaCyc_GH9O_3989_MONOMER or MetaCyc_GH9O_5530_MONOMER.
- H2O + ribonucleoside triphosphate ⇌ H(+) + diphosphate(3-) + a nucleoside monophosphate in the intracellular. MNXR36946_i (EC 3.6.1.19), encoded by MetaCyc_GH9O_170_MONOMER or MetaCyc_GH9O_3658_MONOMER.
- H2O + single-stranded DNA ⇌ a single-stranded oligodeoxyribonucleotide + a nucleoside monophosphate in the intracellular. MNXR61637_i (EC 3.1.11.6), encoded by MetaCyc_GH9O_431_MONOMER or MetaCyc_GH9O_3152_MONOMER.
- DNA ⇌ DNA + a nucleoside monophosphate in the intracellular. MNXR36846_i (EC 3.1.11.2), encoded by MetaCyc_GH9O_2039_MONOMER.
- H2O + oligonucleotide ⇌ a nucleoside monophosphate + oligonucleotide in the intracellular. MNXR61670_i (EC 3.1.4.1), encoded by MetaCyc_GH9O_966_MONOMER.
- H2O + DNA ⇌ DNA + a nucleoside monophosphate in the intracellular. MNXR61634_i (EC 3.1.11.1), encoded by MetaCyc_GH9O_966_MONOMER.
- a tRNA precursor with a 5' extension and a long 3' trailer ⇌ a tRNA precursor with a 5' extension and a short 3' extension + a nucleoside monophosphate in the intracellular. MNXR37998_i (EC 3.1.13.1), encoded by MetaCyc_GH9O_666_MONOMER or MetaCyc_GH9O_1550_MONOMER or MetaCyc_GH9O_1884_MONOMER or MetaCyc_GH9O_4188_MONOMER.
- a polycistronic tRNA precursor ⇌ a tRNA precursor with a 5' extension and a short 3' extension + a polycistronic tRNA precursor in the intracellular. MNXR24313_i (EC 3.1.26.12), encoded by MetaCyc_GH9O_666_MONOMER or MetaCyc_GH9O_1884_MONOMER or MetaCyc_GH9O_2337_MONOMER or MetaCyc_GH9O_4188_MONOMER.
- a polycistronic tRNA precursor ⇌ a polycistronic tRNA precursor + a tRNA precursor with a 5' extension and a long 3' trailer in the intracellular. MNXR24306_i (EC 3.1.26.12), encoded by MetaCyc_GH9O_666_MONOMER or MetaCyc_GH9O_1884_MONOMER or MetaCyc_GH9O_2337_MONOMER or MetaCyc_GH9O_4188_MONOMER.
- a nucleoside monophosphate ⇌ RNase II degradation substrate mRNA in the intracellular. MNXR36848_i (EC 3.1.13.1), encoded by MetaCyc_GH9O_666_MONOMER or MetaCyc_GH9O_1550_MONOMER or MetaCyc_GH9O_1884_MONOMER or MetaCyc_GH9O_4188_MONOMER.
- DNA + an alkylated nucleobase ⇌ an alkylated DNA + H2O in the intracellular. MNXR61738_i (EC 3.2.2.21), encoded by MetaCyc_GH9O_900_MONOMER.
- 2 diphosphate(3-) + c-di-GMP(2-) ⇌ 2 GTP in the intracellular. GTP:GTP guanylyltransferase (EC 2.7.7.65), encoded by MetaCyc_GH9O_3198_MONOMER.
- Dimethylallyl diphosphate + polynucleotide ⇌ diphosphate(3-) + a tRNA containing N6-dimethylallyladenosine in the intracellular. MNXR63935_i (EC 2.5.1.75), encoded by MetaCyc_GH9O_5482_MONOMER.
- 2 H(+) + 3-oxocholest-4-en-26-oate + CoA + ATP ⇌ diphosphate(3-) + AMP + 3-oxocholest-4-en-26-oyl-CoA in the intracellular. MNXR62670_i (EC 6.2.1.3), encoded by MetaCyc_GH9O_1395_MONOMER.
- diphosphate(3-) + AMP + 3-[(3aS,4S,7aS)-7a-methyl-1,5-dioxo-octahydro-1H-inden-4-yl]propanoyl-CoA ⇌ CoA + ATP + 9,17-dioxo-1,2,3,4,10,19-hexanorandrostan-5-oate in the intracellular. MNXR22341_i (EC 6.2.1.3), encoded by MetaCyc_GH9O_1395_MONOMER.
- pristanate + CoA + ATP ⇌ pristanoyl-CoA + diphosphate(3-) + AMP in the intracellular. RXN66-484, encoded by MetaCyc_GH9O_1395_MONOMER.
- phytenate: C20H37O2 + ATP + CoA ⇌ phytenoyl-CoA: C41H68N7O17P3S + AMP + diphosphate(3-) in the intracellular. RXN66-480, encoded by MetaCyc_GH9O_1395_MONOMER.
- diphosphate(3-) + AMP + a straight chain 2,3,4-saturated fatty acyl CoA ⇌ CoA + ATP + a straight chain 2,3,4-saturated fatty acid in the intracellular. MNXR64149_i (EC 6.2.1.-), encoded by MetaCyc_GH9O_1395_MONOMER.
- diphosphate(3-) + AMP + oleoyl-CoA(4-) ⇌ CoA + ATP + oleate in the intracellular. MNXR2010_i (EC 6.2.1.3), encoded by MetaCyc_GH9O_1395_MONOMER.
- diphosphate(3-) + AMP + acyl-CoA ⇌ CoA + ATP + oleate in the intracellular. MNXR22988_i (EC 6.2.1.3), encoded by MetaCyc_GH9O_1395_MONOMER.
- diphosphate(3-) + AMP + octanoyl-CoA(4-) ⇌ CoA + ATP + octanoate in the intracellular. MNXR2041_i (EC 6.2.1.2, 6.2.1.3), encoded by MetaCyc_GH9O_1395_MONOMER.
- ATP + octanoate + holo-[acyl-carrier protein] ⇌ diphosphate(3-) + AMP + an octanoyl-[acp] in the intracellular. MNXR37668_i (EC 6.2.1.20), encoded by MetaCyc_GH9O_3736_MONOMER.
- CO(2) + a 3-oxo-decanoyl-[acp] + holo-[acyl-carrier protein] ⇌ an octanoyl-[acp] + a malonyl-[acp] in the intracellular. MNXR37882_i (EC 2.3.1.41), no gene assigned.
- an octanoyl-[acp] + lipoylprotein ⇌ a [lipoyl-carrier protein] N6-octanoyl-L-lysine + holo-[acyl-carrier protein] in the intracellular. MNXR63989_i (EC 2.3.1.181), encoded by MetaCyc_GH9O_2911_MONOMER.
- ATP + octanoate + lipoylprotein ⇌ diphosphate(3-) + AMP + a [lipoyl-carrier protein] N6-octanoyl-L-lysine in the intracellular. MNXR63877_i, no gene assigned.
- 2 5'-deoxyadenosine + 2 L-methionine zwitterion + a [lipoyl-carrier protein] N6-lipoyl-L-lysine ⇌ 2 S-adenosyl-L-methionine + a [lipoyl-carrier protein] N6-octanoyl-L-lysine + 2 hydrogen sulfide in the intracellular. MNXR63990_i (EC 2.8.1.8), encoded by MetaCyc_GH9O_2915_MONOMER.
- H(+) + 2-O-methylguanosine2251 in 23S rRNA + S-adenosyl-L-homocysteine ⇌ guanosine2251 in 23S rRNA + S-adenosyl-L-methionine in the intracellular. MNXR62408_i (EC 2.1.1.185), encoded by MetaCyc_GH9O_5492_MONOMER.
- H(+) + S-adenosyl-L-homocysteine + precorrin-1(8-) ⇌ S-adenosyl-L-methionine + uroporphyrinogen III(8-) in the intracellular. S-adenosyl-L-methionine:uroporphyrinogen-III C-methyltransferase (EC 2.1.1.107), encoded by MetaCyc_GH9O_4317_MONOMER or MetaCyc_GH9O_4874_MONOMER.
- S-adenosyl-L-homocysteine + precorrin-2(7-) ⇌ S-adenosyl-L-methionine + precorrin-1(8-) in the intracellular. MNXR6043_i (EC 2.1.1.107), encoded by MetaCyc_GH9O_4874_MONOMER.
- H(+) + 2 S-adenosyl-L-homocysteine + precorrin-2(7-) ⇌ 2 S-adenosyl-L-methionine + uroporphyrinogen III(8-) in the intracellular. MNXR5286_i (EC 2.1.1.107), encoded by MetaCyc_GH9O_4874_MONOMER.
- H(+) + S-adenosyl-L-homocysteine + tRNA containing 5-methylaminomethyl-2-thiouridylate ⇌ S-adenosyl-L-methionine + a tRNA containing 5-aminomethyl-2-thiouridine in the intracellular. S-adenosyl-L-methionine:tRNA 5-methylaminomethyl-2-thiouridine methyltransferase (EC 2.1.1.61), encoded by MetaCyc_GH9O_589_MONOMER.
- H(+) + N2-methylguanine966 in 16S rRNA + S-adenosyl-L-homocysteine ⇌ guanine966 in 16S rRNA + S-adenosyl-L-methionine in the intracellular. MNXR57386_i (EC 2.1.1.171), encoded by MetaCyc_GH9O_4426_MONOMER.
- S-adenosyl-L-homocysteine + N7-methylguanine46 in tRNA ⇌ guanine46 in tRNA + S-adenosyl-L-methionine in the intracellular. MNXR24845_i (EC 2.1.1.33), encoded by MetaCyc_GH9O_3865_MONOMER.
- S-adenosyl-L-homocysteine + a protein containing methylthiolated aspartate ⇌ S-adenosyl-L-methionine + protein polypeptide chain in the intracellular. MNXR63937_i, encoded by MetaCyc_GH9O_2642_MONOMER.
- protein polypeptide chain ⇌ a peptide in the intracellular. MNXR61742_i (EC 3.4.11.15, 3.4.11.20, 3.4.11.21, 3.4.11.3, 3.4.11.6, 3.4.18.1, 3.4.21.-, 3.4.21.1, 3.4.21.10, 3.4.21.100, 3.4.21.102, 3.4.21.103, 3.4.21.106, 3.4.21.107, 3.4.21.108, 3.4.21.109, 3.4.21.112, 3.4.21.117, 3.4.21.118, 3.4.21.12, 3.4.21.19, 3.4.21.2, 3.4.21.20, 3.4.21.25, 3.4.21.26, 3.4.21.3, 3.4.21.34, 3.4.21.35, 3.4.21.36, 3.4.21.37, 3.4.21.39, 3.4.21.4, 3.4.21.48, 3.4.21.49, 3.4.21.50, 3.4.21.53, 3.4.21.57, 3.4.21.59, 3.4.21.61, 3.4.21.62, 3.4.21.63, 3.4.21.64, 3.4.21.65, 3.4.21.66, 3.4.21.67, 3.4.21.70, 3.4.21.71, 3.4.21.76, 3.4.21.78, 3.4.21.79, 3.4.21.80, 3.4.21.81, 3.4.21.82, 3.4.21.90, 3.4.21.91, 3.4.21.92, 3.4.21.93, 3.4.21.94, 3.4.21.96, 3.4.21.97, 3.4.21.99, 3.4.22.1, 3.4.22.10, 3.4.22.15, 3.4.22.16, 3.4.22.2, 3.4.22.25, 3.4.22.27, 3.4.22.3, 3.4.22.30, 3.4.22.31, 3.4.22.32, 3.4.22.33, 3.4.22.34, 3.4.22.35, 3.4.22.37, 3.4.22.38, 3.4.22.39, 3.4.22.41, 3.4.22.42, 3.4.22.43, 3.4.22.44, 3.4.22.46, 3.4.22.47, 3.4.22.48, 3.4.22.50, 3.4.22.51, 3.4.22.52, 3.4.22.6, 3.4.22.67, 3.4.22.7, 3.4.22.8, 3.4.23.1, 3.4.23.12, 3.4.23.16, 3.4.23.18, 3.4.23.19, 3.4.23.2, 3.4.23.20, 3.4.23.21, 3.4.23.22, 3.4.23.23, 3.4.23.24, 3.4.23.25, 3.4.23.26, 3.4.23.28, 3.4.23.29, 3.4.23.3, 3.4.23.30, 3.4.23.31, 3.4.23.32, 3.4.23.34, 3.4.23.40, 3.4.23.41, 3.4.23.42, 3.4.23.44, 3.4.23.47, 3.4.23.49, 3.4.23.5, 3.4.24.1, 3.4.24.11, 3.4.24.12, 3.4.24.15, 3.4.24.17, 3.4.24.18, 3.4.24.20, 3.4.24.21, 3.4.24.22, 3.4.24.23, 3.4.24.24, 3.4.24.25, 3.4.24.26, 3.4.24.27, 3.4.24.28, 3.4.24.29, 3.4.24.30, 3.4.24.31, 3.4.24.33, 3.4.24.34, 3.4.24.35, 3.4.24.36, 3.4.24.37, 3.4.24.38, 3.4.24.39, 3.4.24.40, 3.4.24.41, 3.4.24.42, 3.4.24.43, 3.4.24.44, 3.4.24.45, 3.4.24.46, 3.4.24.47, 3.4.24.48, 3.4.24.49, 3.4.24.50, 3.4.24.51, 3.4.24.52, 3.4.24.53, 3.4.24.54, 3.4.24.6, 3.4.24.60, 3.4.24.61, 3.4.24.62, 3.4.24.63, 3.4.24.65, 3.4.24.66, 3.4.24.67, 3.4.24.69, 3.4.24.72, 3.4.24.73, 3.4.24.74, 3.4.24.78, 3.4.24.81, 3.4.24.83, 3.4.24.85, 3.4.25.1, 5.3.4.1), encoded by MetaCyc_GH9O_4106_MONOMER or MetaCyc_GH9O_3119_MONOMER or MetaCyc_GH9O_396_MONOMER or MetaCyc_GH9O_4368_MONOMER or MetaCyc_GH9O_568_MONOMER or MetaCyc_GH9O_887_MONOMER or MetaCyc_GH9O_1288_MONOMER or MetaCyc_GH9O_1526_MONOMER or MetaCyc_GH9O_2045_MONOMER or MetaCyc_GH9O_4075_MONOMER or MetaCyc_GH9O_4186_MONOMER or MetaCyc_GH9O_2485_MONOMER.
- H2O + oligopeptide ⇌ a peptide + dipeptide in the intracellular. MNXR61756_i (EC 3.4.14.2, 3.4.14.4, 3.4.15.1, 3.4.15.4, 3.4.15.5), encoded by MetaCyc_GH9O_1794_MONOMER.
- H2O + tripeptide ⇌ an L-amino acid + dipeptide in the intracellular. MNXR61746_i (EC 3.4.11.4), encoded by MetaCyc_GH9O_2284_MONOMER.
- L-proline + an L-amino acid ⇌ a dipeptide with proline at carboxy terminal + H2O in the intracellular. MNXR36926_i (EC 3.4.13.9), encoded by MetaCyc_GH9O_4930_MONOMER.
- aspartate(1-) + an L-amino acid ⇌ β-aspartyl dipeptide + H2O in the intracellular. MNXR37938_i (EC 3.4.19.-), encoded by MetaCyc_GH9O_5666_MONOMER.
- H2O + a peptide ⇌ an L-amino acid + a peptide in the intracellular. MNXR61739_i (EC 3.4.11.1, 3.4.11.14, 3.4.11.16, 3.4.11.9, 3.4.16.5, 3.4.17.1, 3.4.17.18, 3.4.17.19), encoded by MetaCyc_GH9O_5624_MONOMER or MetaCyc_GH9O_3801_MONOMER.
- 5-L-glutamyl amino acid + a peptide ⇌ a (5-L-glutamyl)-L-peptide + an L-amino acid in the intracellular. MNXR61958_i (EC 2.3.2.2), encoded by MetaCyc_GH9O_4401_MONOMER.
- H2O + protein polypeptide chain ⇌ an L-amino acid + a peptide in the intracellular. MNXR61741_i (EC 3.4.11.-, 3.4.11.13, 3.4.11.22, 3.4.11.23), encoded by MetaCyc_GH9O_396_MONOMER.
- H2O + peptidoglycan ⇌ N-acetylmuramate + a peptide in the intracellular. MNXR61806_i (EC 3.4.24.32, 3.5.1.28), encoded by MetaCyc_GH9O_502_MONOMER or MetaCyc_GH9O_3511_MONOMER or MetaCyc_GH9O_3713_MONOMER or MetaCyc_GH9O_5480_MONOMER.
- oligopeptide ⇌ a peptide in the intracellular. MNXR61783_i (EC 3.4.21.83, 3.4.24.16, 3.4.24.70), encoded by MetaCyc_GH9O_4451_MONOMER or MetaCyc_GH9O_568_MONOMER or MetaCyc_GH9O_887_MONOMER or MetaCyc_GH9O_1288_MONOMER or MetaCyc_GH9O_1526_MONOMER or MetaCyc_GH9O_2045_MONOMER or MetaCyc_GH9O_4075_MONOMER or MetaCyc_GH9O_4186_MONOMER.
- H2O + a peptide with a leader sequence ⇌ a leader sequence + a peptide in the intracellular. MNXR61786_i (EC 3.4.21.89), encoded by MetaCyc_GH9O_343_MONOMER.
- H2O + a protein with N-terminal methionine ⇌ L-methionine zwitterion + a peptide in the intracellular. MNXR61744_i (EC 3.4.11.18), encoded by MetaCyc_GH9O_274_MONOMER.
- 3 H(+) + 5'-deoxyadenosine + formate + L-methionine zwitterion + 4-amino-2-methyl-5-phosphonatomethylpyrimidine(2-) + carbon monoxide ⇌ S-adenosyl-L-methionine + 5-amino-1-(5-phosphonato-D-ribosyl)imidazol-3-ium in the intracellular. MNXR57577_i (EC 4.1.99.17), encoded by MetaCyc_GH9O_5143_MONOMER.
- H(+) + 5-methylcytosine1407 in 16S rRNA + S-adenosyl-L-homocysteine ⇌ cytosine1407 in 16S rRNA + S-adenosyl-L-methionine in the intracellular. MNXR57392_i (EC 2.1.1.178), encoded by MetaCyc_GH9O_1357_MONOMER.
- H(+) + S-adenosyl-L-homocysteine + ubiquinol-8 ⇌ S-adenosyl-L-methionine + 3-demethylubiquinol-8 in the intracellular. MNXR1632_i (EC 2.1.1.64), encoded by MetaCyc_GH9O_708_MONOMER.
- S-adenosyl-L-methionine + peptidyl-glutamate ⇌ a protein-L-glutamate--O5-methyl-ester + S-adenosyl-L-homocysteine in the intracellular. MNXR61903_i (EC 2.1.1.80), encoded by MetaCyc_GH9O_1240_MONOMER.
- methanol + peptidyl-glutamate ⇌ a protein-L-glutamate--O5-methyl-ester + H2O in the intracellular. MNXR62022_i (EC 3.1.1.61), encoded by MetaCyc_GH9O_1241_MONOMER.
- precorrin-7: C44H52N4O14 + S-adenosyl-L-methionine ⇌ precorrin-8X(7-) + S-adenosyl-L-homocysteine + 2 H(+) in the intracellular. RXN-13826, no gene assigned.
- precorrin-6B + S-adenosyl-L-methionine ⇌ precorrin-7: C44H52N4O14 + S-adenosyl-L-homocysteine + CO(2) + 3 H(+) in the intracellular. RXN-13824, no gene assigned.
- H(+) + precorrin-3A(7-) + S-adenosyl-L-homocysteine ⇌ S-adenosyl-L-methionine + precorrin-2(7-) in the intracellular. MNXR4115_i (EC 2.1.1.130), no gene assigned.
- 4 H(+) + cobalt-precorrin-2 ⇌ precorrin-2(7-) + Co(2+) in the intracellular. MNXR63613_i (EC 4.99.1.3), encoded by MetaCyc_GH9O_1078_MONOMER.
- 2 H(+) + NADH(2-) + sirohydrochlorin ⇌ H(+) + precorrin-2(7-) + NAD(+) in the intracellular. MNXR61936_i (EC 1.3.1.76), encoded by MetaCyc_GH9O_4317_MONOMER.
- H(+) + NADH(2-) + 2-methylacetoacetyl-CoA(4-) ⇌ 2-methyl-3-hydroxybutyryl-CoA + NAD(+) in the intracellular. MNXR61443_i (EC 1.1.1.178), no gene assigned.
- H2O + 2-methylbut-2-enoyl-CoA ⇌ 2-methyl-3-hydroxybutyryl-CoA in the intracellular. MNXR64201_i (EC 4.2.1.17), no gene assigned.
- H(+) + NADH(2-) + isobutyraldehyde ⇌ isobutanol + NAD(+) in the intracellular. MNXR22890_i (EC 1.1.1.1), encoded by MetaCyc_GH9O_1491_MONOMER or MetaCyc_GH9O_1728_MONOMER or MetaCyc_GH9O_2684_MONOMER.
- (-)-ureidoglycolate + NAD(+) ⇌ oxalurate + NADH(2-) + H(+) in the intracellular. RXN0-7024, encoded by MetaCyc_GH9O_3029_MONOMER.
- H(+) + NADH(2-) + 2-methylbutanal ⇌ 2-methylbutan-1-ol + NAD(+) in the intracellular. MNXR22908_i (EC 1.1.1.1), encoded by MetaCyc_GH9O_1491_MONOMER or MetaCyc_GH9O_1728_MONOMER or MetaCyc_GH9O_2684_MONOMER.
- H2O + 2 NAD(+) + UDP-N-acetyl-alpha-D-mannosamine ⇌ 3 H(+) + 2 NADH(2-) + UDP-N-acetyl-beta-D-mannosaminouronate in the intracellular. MNXR64215_i (EC 1.1.1.-), encoded by MetaCyc_GH9O_4856_MONOMER.
- H(+) + UDP + beta-D-ManNAcA-(1->4)-alpha-D-GlcNAc-1-diphospho-ditrans,octacis-undecaprenol ⇌ N-acetyl-D-glucosaminyldiphospho-ditrans,octacis-undecaprenol + UDP-N-acetyl-beta-D-mannosaminouronate in the intracellular. MNXR56888_i (EC 2.4.1.180), encoded by MetaCyc_GH9O_4864_MONOMER.
- UDP-N-acetyl-alpha-D-glucosamine(2-) + ditrans,octacis-undecaprenyl phosphate ⇌ N-acetyl-D-glucosaminyldiphospho-ditrans,octacis-undecaprenol + UMP(2-) in the intracellular. UDP-N-acetyl-D-glucosamine:undecaprenyl-phosphate N-acetyl-D-glucosamine phosphotransferase (EC 2.7.8.33), encoded by MetaCyc_GH9O_4853_MONOMER.
- ditrans,octacis-undecaprenyl phosphate + UDP-N-acetylmuramoyl-L-alanyl-γ-D-glutamyl-L-lysyl-D-alanine ⇌ N-acetylmuramoyl-L-alanyl-γ-D-glutamyl-L-lysyl- D-alanyl-diphosphoundecaprenol + UMP(2-) in the intracellular. MNXR37391_i (EC 2.7.8.13), encoded by MetaCyc_GH9O_158_MONOMER.
- H(+) + N-acetylmuramoyl-L-alanyl-D-glutamyl-L-lysyl-D-alanine-diphosphoundecaprenyl-N-acetylglucosamine + UDP ⇌ N-acetylmuramoyl-L-alanyl-γ-D-glutamyl-L-lysyl- D-alanyl-diphosphoundecaprenol + UDP-N-acetyl-alpha-D-glucosamine(2-) in the intracellular. MNXR62354_i (EC 2.4.1.227), encoded by MetaCyc_GH9O_161_MONOMER.
- H(+) + N-acetylglucosamine--N-acetylmuramyl-(pentapeptide) pyrophosphoryl-decaprenol + UDP ⇌ N-acetylmuramoyl-pentapeptide-diphospho-decaprenol + UDP-N-acetyl-alpha-D-glucosamine(2-) in the intracellular. MNXR62270_i (EC 2.4.1.227), encoded by MetaCyc_GH9O_161_MONOMER.
- UDP-N-acetylmuramoyl-L-alanyl-D-glutamyl-6-carboxy-L-lysyl-D-alanyl-D-alanine + trans,octacis-decaprenyl phosphate ⇌ N-acetylmuramoyl-pentapeptide-diphospho-decaprenol + UMP(2-) in the intracellular. MNXR62269_i (EC 2.7.8.-), encoded by MetaCyc_GH9O_158_MONOMER.
- UDP-N-acetylmuramoyl-L-alanyl-gamma-D-glutamyl-L-lysyl-D-alanyl-D-alanine(3-) + ditrans,octacis-undecaprenyl phosphate ⇌ undecaprenyldiphosphonato-N-acetylmuramoyl-L-alanyl-D-gamma-glutamyl-L-lysyl-D-alanyl-D-alanine + UMP(2-) in the intracellular. MNXR36198_i (EC 2.7.8.13), encoded by MetaCyc_GH9O_158_MONOMER.
- UMP(2-) + H2O ⇌ uridine + phosphate in the intracellular. RXN-14025, encoded by MetaCyc_GH9O_3066_MONOMER.
- H2O + UDP-sugar ⇌ 2 H(+) + alpha-D-hexose 1-phosphate(2-) + UMP(2-) in the intracellular. MNXR64216_i (EC 3.6.1.45), encoded by MetaCyc_GH9O_3066_MONOMER.
- UDP-N-acetyl-alpha-D-glucosamine(2-) + an (3R)-3-hydroxymyristoyl-[acp] ⇌ UDP-3-O-[(3R)-3-hydroxytetradecanoyl]-N-acetyl-alpha-D-glucosamine + holo-[acyl-carrier protein] in the intracellular. MNXR38095_i (EC 2.3.1.129), encoded by MetaCyc_GH9O_291_MONOMER.
- intracellular S0 + holo-[acyl-carrier protein] ⇌ a perthiol + intracellular S0 in the intracellular. MNXR37479_i, no gene assigned.
- a DsrEFH complex + a perthiol ⇌ [DsrEFH complex] persulfide + holo-[acyl-carrier protein] in the intracellular. MNXR37480_i, no gene assigned.
- a DsrEFH complex + [DsrC] persulfide ⇌ [DsrEFH complex] persulfide + a DsrC sulfur carrier protein in the intracellular. MNXR21810_i, no gene assigned.
- a DsrC protein with an intramolecular disulfide bond ⇌ a DsrC sulfur carrier protein in the intracellular. MNXR21792_i, no gene assigned.
- 3 H2O + [DsrC] persulfide ⇌ HSO(3)(-) + a DsrC sulfur carrier protein in the intracellular. MNXR21790_i (EC 1.8.99.1), encoded by MetaCyc_GH9O_3647_MONOMER or MetaCyc_GH9O_3648_MONOMER.
- H(+) + HSO(3)(-) ⇌ HSO(3)(-) in the intracellular. MNXR23192_i, no gene assigned.
- 3 H2O + [DsrC] persulfide ⇌ HSO(3)(-) + a DsrC protein with an intramolecular disulfide bond in the intracellular. MNXR21811_i (EC 1.8.99.1), encoded by MetaCyc_GH9O_3647_MONOMER or MetaCyc_GH9O_3648_MONOMER.
- a DsrC protein with an intramolecular disulfide bond + hydrogen sulfide ⇌ [DsrC] persulfide in the intracellular. MNXR37478_i, no gene assigned.
- a cis-Δ3-decenoyl-[acp] + a malonyl-[acp] ⇌ a 3-oxo-cis-Δ5-dodecenoyl-[acp] + CO(2) + holo-[acyl-carrier protein] in the intracellular. MNXR37931_i, encoded by MetaCyc_GH9O_590_MONOMER.
- H(+) + a 3-oxo-cis-Δ5-dodecenoyl-[acp] + NADPH ⇌ a 3R-hydroxy cis Δ5-dodecenoyl-[acp] + NADP(+) in the intracellular. MNXR24130_i (EC 1.1.1.100), encoded by MetaCyc_GH9O_2325_MONOMER.
- a trans-Δ3-cis-Δ5-dodecenoyl-[acp] + H2O ⇌ a 3R-hydroxy cis Δ5-dodecenoyl-[acp] in the intracellular. MNXR24131_i (EC 4.2.1.59), no gene assigned.
- H(+) + a cis,cis-delta5,23-3-oxo-C42:2-[acp] + NADPH ⇌ a cis,cis-delta5,23-3-hydroxyC42:2-[acp] + NADP(+) in the intracellular. MNXR64024_i (EC 1.1.1.100), encoded by MetaCyc_GH9O_2325_MONOMER.
- H(+) + a cis,cis-delta15,33-3-oxo-C52:2-[acp] + NADPH ⇌ a cis,cis-delta15,33-3-hydroxy C52:2-[acp] + NADP(+) in the intracellular. MNXR64017_i (EC 1.1.1.100), encoded by MetaCyc_GH9O_2325_MONOMER.
- H(+) + a 3-oxo-stearoyl-[acp] + NADPH ⇌ a (R)-3-hydroxystearoyl-[acp] + NADP(+) in the intracellular. MNXR23932_i (EC 1.1.1.100), encoded by MetaCyc_GH9O_2325_MONOMER.
- H(+) + a cis-delta5-3-oxo-C24:1-[acp] + NADPH ⇌ a cis-delta5-3-hydroxyC24:1-[acp] + NADP(+) in the intracellular. MNXR64080_i (EC 1.1.1.100), encoded by MetaCyc_GH9O_2325_MONOMER.